Path2Models BMID000000141482: Butanoate metabolism
Organism: Chlamydia trachomatis (strain L2c)
5 reactions and 7 genes.
The model assigns no subsystems; reactions are grouped by the KEGG pathway of their KEGG reaction, so a group may be only a fragment of its pathway. Arrows are two-way because the pipeline did not curate directions.

1. Succinate:ubiquinone oxidoreductase (MNXR35686_i), EC 1.3.5.1
   succinate(2-) + Ubiquinone <-> Ubiquinol + fumarate(2-)  (intracellular)
   Genes: CTL2C_176 or CTL2C_269 or CTL2C_817

2. butanal:NADP+ oxidoreductase (CoA-acylating) (MNXR6304_i), EC 1.2.1.10, 1.2.1.57
   H(+) + butanoyl-CoA + NADPH <-> butanal + CoA + NADP(+)  (intracellular)

3. R03545 (MNXR5472_i), EC 1.1.1.-
   H(+) + butanal + NADPH <-> butan-1-ol + NADP(+)  (intracellular)

4. Acetyl-CoA:formate C-acetyltransferase (MNXR4175_i), EC 1.97.1.4, 2.3.1.54
   CoA + pyruvate <-> acetyl-CoA(4-) + formate  (intracellular)
   Genes: CTL2C_289 or CTL2C_451 or CTL2C_570 or CTL2C_692

5. pyruvate:ferredoxin 2-oxidoreductase (CoA-acetylating) (MNXR56605_i), EC 1.2.7.-, 1.2.7.1
   H(+) + CO(2) + reduced ferredoxin + acetyl-CoA(4-) <-> CoA + oxidized ferredoxin + pyruvate  (intracellular)
   Genes: CTL2C_289 or CTL2C_451 or CTL2C_570 or CTL2C_692

Genes: CTL2C_289, CTL2C_451, CTL2C_570, CTL2C_692, CTL2C_176, CTL2C_269, CTL2C_817